Pyruvate metabolism in Alistipes finegoldii DSM 17242
Subsystem of KBase model GCF_000265365.1, a genome-scale metabolic model of Alistipes finegoldii DSM 17242. It holds 9 reactions and 10 genes.
The model file names no subsystems; reactions are grouped by the subsystem or pathway that their identifiers have in BiGG, VMH, KEGG or MetaCyc, so a group may be only a fragment of its pathway.

1. oxaloacetate carboxy-lyase (pyruvate-forming), EC 1.1.1.38, 1.1.1.40, 4.1.1.112
   Oxaloacetate + H+ <-> CO2 + Pyruvate  (cytosol)
   Genes: ALFI_RS14510 or ALFI_RS14340

2. (R)-Lactate:ferricytochrome-c 2-oxidoreductase, EC 1.1.2.4
   2 Cytochrome c3+ + D-Lactate <-> Pyruvate + 2 H+ + 2 Cytochrome c2+  (cytosol)
   Genes: ALFI_RS15810

3. ATP:pyruvate,water phosphotransferase, EC 2.7.9.2
   H2O + ATP + Pyruvate -> Phosphate + AMP + Phosphoenolpyruvate + 3 H+  (cytosol)
   Genes: ALFI_RS09705

4. ATP:pyruvate,phosphate phosphotransferase, EC 2.7.9.1
   ATP + Phosphate + Pyruvate <-> PPi + AMP + Phosphoenolpyruvate + 2 H+  (cytosol)
   Genes: ALFI_RS01245

5. (R)-Lactate:NAD+ oxidoreductase, EC 1.1.1.28
   NAD + D-Lactate <-> NADH + Pyruvate + H+  (cytosol)
   Genes: ALFI_RS15810

6. Acetyl-CoA:formate C-acetyltransferase, EC 2.3.1.54
   Acetyl-CoA + Formate <-> CoA + Pyruvate  (cytosol)
   Genes: ALFI_RS05840 or ALFI_RS05845

7. (S)-Malate:NADP+ oxidoreductase(oxaloacetate-decarboxylating), EC 1.1.1.40
   NADP + L-Malate -> NADPH + CO2 + Pyruvate  (cytosol)
   Genes: ALFI_RS12285

8. (R)-S-Lactoylglutathione hydrolase, EC 3.1.2.6
   H2O + (R)-S-Lactoylglutathione -> GSH + H+ + D-Lactate  (cytosol)
   Genes: ALFI_RS07930

9. (R)-S-Lactoylglutathione methylglyoxal-lyase (isomerizing), EC 4.4.1.5
   (R)-S-Lactoylglutathione <-> GSH + 2-Oxopropanal  (cytosol)
   Genes: ALFI_RS09635